# Cardiolipin Biosynthesis CL(18:0/20:2(11Z,14Z)/18:2(9Z,12Z)/18:2(9Z,12Z)) (SMP0650963)

Organism: Rattus norvegicus
Category: Metabolite Pathway / Metabolic
Propagated by homology from SMP0213056

## Description
Cardiolipin (CL) is an important component of the inner mitochondrial membrane where it constitutes about 20% of the total lipid composition. It is essential for the optimal function of numerous enzymes that are involved in mitochondrial energy metabolism (Wikipedia). Cardiolipin biosynthesis occurs mainly in the mitochondria, but there also exists an alternative synthesis route for CDP-diacylglycerol that takes place in the endoplasmic reticulum. This second route may supplement this pathway. All membrane-localized enzymes are coloured dark green in the image. First, dihydroxyacetone phosphate (or glycerone phosphate) from glycolysis is used by the cytosolic enzyme glycerol-3-phosphate dehydrogenase [NAD(+)] to synthesize sn-glycerol 3-phosphate. Second, the mitochondrial outer membrane enzyme glycerol-3-phosphate acyltransferase esterifies an acyl-group to the sn-1 position of sn-glycerol 3-phosphate to form 1-acyl-sn-glycerol 3-phosphate (lysophosphatidic acid or LPA). Third, the enzyme 1-acyl-sn-glycerol-3-phosphate acyltransferase converts LPA into phosphatidic acid (PA or 1,2-diacyl-sn-glycerol 3-phosphate) by esterifying an acyl-group to the sn-2 position of the glycerol backbone. PA is then transferred to the inner mitochondrial membrane to continue cardiolipin synthesis. Fourth, magnesium-dependent phosphatidate cytidylyltransferase catalyzes the conversion of PA into CDP-diacylglycerol. Fifth, CDP-diacylglycerol--glycerol-3-phosphate 3-phosphatidyltransferase synthesizes phosphatidylglycerophosphate (PGP). Sixth, phosphatidylglycerophosphatase and protein-tyrosine phosphatase dephosphorylates PGP to form phosphatidylglycerol (PG). Last, cardiolipin synthase catalyzes the synthesis of cardiolipin by transferring a phosphatidyl group from a second CDP-diacylglycerol to PG. It requires a divalent metal cation cofactor.

## References
PMID 15057822, PMID 22673903, PMID 15489334, PMID 15632090